One subsystem of GCA_003086375-draft (mjrimon/Sulfolobus-panGEM), a genome-scale metabolic model of an organism or community that the file does not name: 7 reactions and 2 genes.

1. L-Aspartate:2-oxoglutarate aminotransferase, EC 2.6.1.1
   2-Oxoglutarate + L-Aspartate <-> L-Glutamate + Oxaloacetate  (cytosol)
   Genes: PVU69375.1 or PVU70880.1

2. L-Phenylalanine:2-oxoglutarate aminotransferase, EC 2.6.1.1, 2.6.1.57, 2.6.1.27
   2-Oxoglutarate + L-Phenylalanine <-> L-Glutamate + Phenylpyruvate  (cytosol)
   Genes: PVU69375.1 or PVU70880.1

3. L-Tyrosine:2-oxoglutarate aminotransferase, EC 2.6.1.57
   2-Oxoglutarate + L-Tyrosine <-> L-Glutamate + p-hydroxyphenylpyruvate  (cytosol)
   Genes: PVU69375.1 or PVU70880.1

4. L-Cysteine:2-oxoglutarate aminotransferase, EC 2.6.1.1
   2-Oxoglutarate + L-Cysteine <-> L-Glutamate + Mercaptopyruvate  (cytosol)
   Genes: PVU69375.1 or PVU70880.1

5. L-Cysteate:2-oxoglutarate aminotransferase, EC 2.6.1.1
   2-Oxoglutarate + L-Cysteate <-> L-Glutamate + 3-Sulfopyruvate  (cytosol)
   Genes: PVU69375.1 or PVU70880.1

6. 3-Sulfino-L-alanine:2-oxoglutarate aminotransferase, EC 2.6.1.1
   2-Oxoglutarate + 3-Sulfinoalanine <-> L-Glutamate + 3-Sulfinopyruvate  (cytosol)
   Genes: PVU69375.1 or PVU70880.1

7. L-erythro-4-Hydroxyglutamate:2-oxoglutarate aminotransferase, EC 2.6.1.1
   2-Oxoglutarate + (2S,4R)-2-amino-4-hydroxypentanedioate <-> L-Glutamate + (2R)-2-hydroxy-4-oxopentanedioate  (cytosol)
   Genes: PVU69375.1 or PVU70880.1

Subsystem: C4 photosynthetic carbon assimilation cycle, NAD-ME type